Heavy Metal Tolerance in Pseudomonas putida KT2440
Subsystem of m9-EX_glc_e:7.44Context_Model (extrevaro/e-merlin), a genome-scale metabolic model of Pseudomonas putida KT2440. It holds 7 reactions and 6 genes.
The model file names no subsystems; reactions are grouped by the subsystem or pathway that their identifiers have in BiGG, VMH, KEGG or MetaCyc, so a group may be only a fragment of its pathway.

1. Arsenite transporter via proton antiport  periplasm (ASO3t2pp)
   Arsenite [cytosol] + H+ [periplasm] => Arsenite [periplasm] + H+ [cytosol]
   Genes: PP_1929 or PP_2717

2. Chromate reductase (CRO4Rx)
   Chromate + 2 H+ + 2 NADH + 2 O2 => Chromite + 2 Hydrogen peroxide + 2 NAD+ + Superoxide anion  (cytosol)
   Genes: PP_4138

3. Chromite transport out via proton antiport  cytoplasm to periplasm (CRO2t3pp)
   Chromite [cytosol] + H+ [periplasm] => Chromite [periplasm] + H+ [cytosol]
   Genes: PP_2556

4. Chromate reductase (CRO4Ry)
   Chromate + 2 H+ + 2 NADPH + 2 O2 => Chromite + 2 Hydrogen peroxide + 2 NADP+ + Superoxide anion  (cytosol)
   Genes: PP_4138

5. Copper  Cu2  transport out via proton antiport  periplasm (CU2t4pp)
   Copper [cytosol] + H+ [periplasm] + Potassium [periplasm] => Copper [periplasm] + H+ [cytosol] + Potassium [cytosol]
   Genes: PP_0026

6. Lead  Pb2  ABC transporter  efflux  periplasm (PB2abcpp)
   ATP C10H12N5O13P3 [cytosol] + H2O [cytosol] + Pb2 [cytosol] => ADP C10H12N5O10P2 [cytosol] + H+ [cytosol] + Pb2 [periplasm] + Phosphate [cytosol]
   Genes: PP_5139

7. Antimonite transporter via proton antiport  periplasm (SBO3t2pp)
   H+ [periplasm] + Antimonite [cytosol] => H+ [cytosol] + Antimonite [periplasm]
   Genes: PP_1929 or PP_2717

Genes: PP_1929, PP_2717, PP_2556, PP_4138, PP_0026, PP_5139